Xenobiotics metabolism in Streptococcus oralis SK1074
Subsystem of AGORA2 Streptococcus oralis SK1074, a genome-scale metabolic model of Streptococcus oralis SK1074, version 2.01. It holds 24 reactions and 17 genes.

1. alcophosphamide:NAD+ oxidoreductase
   Aldophosphamide + H+ + NADH ⇌ Alcophosphamide + NAD+  (cytosol)
   Genes: HMPREF1047_RS10440 or HMPREF1047_RS03895

2. 2-carboxybenzaldehyde dehydrogenase
   H2O + NAD+ + o-Formylbenzoic acid ⇌ 2 H+ + NADH + Phthalate  (cytosol)
   Genes: HMPREF1047_RS07025 or WP_000542457.1

3. cis-3-Chloro-2-propene-1-ol:NAD+ oxidoreductase
   cis-3-Chloro-2-propene-1-ol + NAD+ ⇌ cis-3-Chloroallyl aldehyde + H+ + NADH  (cytosol)
   Genes: HMPREF1047_RS03895 or HMPREF1047_RS10440

4. Cyromazine hydrolase
   Cyclopropylmelamine + H2O + H+ ⇌ N-Cyclopropylammeline + Ammonium  (cytosol)
   Genes: HMPREF1047_RS05630

5. N-Cyclopropylammeline Hydrolase
   N-Cyclopropylammeline + H2O + H+ ⇌ N-Cyclopropylammelide + Ammonium  (cytosol)
   Genes: HMPREF1047_RS05630

6. N-Cyclopropylammelide Hydrolase
   N-Cyclopropylammelide + H2O + H+ ⇌ Cyanuric acid + Cyclopropylamine  (cytosol)
   Genes: HMPREF1047_RS05630

7. Dichloromethane chloride-lyase (chloride-hydrolysing)
   Dichloromethane + H2O ⇌ 2 Hydrochloric Acid + formaldehyde  (cytosol)
   Genes: HMPREF1047_RS07490 or WP_000681301.1

8. formaldehyde:NAD+ oxidoreductase (mycothiol-formylating)
   formaldehyde + Mycothiol + NAD+ ⇌ H+ + NADH + S-Formylmycothiol  (cytosol)
   Genes: WP_000542457.1 or HMPREF1047_RS07025

9. 5-deoxy-5-fluorocytidine aminohydrolase
   5-Deoxy-5-fluorocytidine + H2O + H+ ⇌ 5-Deoxy-5-fluorouridine + Ammonium  (cytosol)
   Genes: HMPREF1047_RS05755

10. 5-fluorouridine monophosphate:diphosphate phospho-alpha-D-ribosyl-transferase
   5-Fluorouracil + H+ + 5-Phospho-alpha-D-ribose 1-diphosphate ⇌ 5-Fluorouridine monophosphate + Diphosphate  (cytosol)
   Genes: HMPREF1047_RS10260 or WP_000220667.1

11. SN38 glucuronide glucuronosohydrolase
   H2O + SN38 glucuronide ⇌ D-glucuronate + SN-38  (cytosol)
   Genes: WP_002879043.1

12. Trichloroethanol:NAD+ Oxidoreductase, EC 1.1.1.1
   Chloral Hydrate + H+ + NADH → Trichloroethanol + H2O + NAD+  (cytosol)
   Genes: HMPREF1047_RS03895 or HMPREF1047_RS10440

13. 4-Hydroxymethylsalicylaldehyde: NAD+ Oxidoreductase
   2-Hydroxy-4-hydroxymethyl-benzaldehyde + H2O + NAD+ ⇌ 4-Hydroxymethylsalicylate + 2 H+ + NADH  (cytosol)
   Genes: HMPREF1047_RS07025 or WP_000542457.1

14. 1-Hydroxy-2-naphthaldehyde: NAD+ Oxidoreductase
   1-Hydroxy-2-naphthaldehyde + H2O + NAD+ ⇌ 1-Hydroxy-2-naphthoate + 2 H+ + NADH  (cytosol)
   Genes: HMPREF1047_RS07025 or WP_000542457.1

15. 4-hydroxy-5-phenyltetrahydro-1,3-oxazin-2-one:NAD+ oxidoreductase
   4-Hydroxy-5-phenyltetrahydro-1,3-oxazin-2-one + NAD+ ⇌ 5-Phenyl-1,3-oxazinane-2,4-dione + H+ + NADH  (cytosol)
   Genes: HMPREF1047_RS03895 or HMPREF1047_RS10440

16. ATP:5-methyldeoxycytidine-5-phosphate phosphotransferase
   ATP + Deoxy-5-methylcytidylate ⇌ 5-Methyldeoxycytidine diphosphate + ADP  (cytosol)
   Genes: WP_000002996.1

17. 3-Methylsalicylaldehyde: NAD+ Oxidoreductase
   H2O + 2-Hydroxy-3-methylbenzaldehyde + NAD+ ⇌ 3-Methylsalicylate + 2 H+ + NADH  (cytosol)
   Genes: HMPREF1047_RS07025 or WP_000542457.1

18. 1-Naphthaldehyde: NAD+ Oxidoreductase
   1-Naphthaldehyde + H2O + NAD+ ⇌ alpha-Naphthoic acid + 2 H+ + NADH  (cytosol)
   Genes: WP_000542457.1 or HMPREF1047_RS07025

19. 2-Naphthaldehyde: NAD+ Oxidoreductase
   2-Naphthaldehyde + H2O + NAD+ ⇌ beta-Naphthoic acid + 2 H+ + NADH  (cytosol)
   Genes: WP_000542457.1 or HMPREF1047_RS07025

20. 2-phenyl-1,3-propanediol monocarbamate:NAD+ oxidoreductase
   2-Phenyl-1,3-propanediol monocarbamate + NAD+ ⇌ 3-Carbamoyl-2-phenylpropionaldehyde + H+ + NADH  (cytosol)
   Genes: HMPREF1047_RS03895 or HMPREF1047_RS10440

21. Triacetolactone lactonohydrolase
   H2O + Triacetate lactone ⇌ Triacetate  (cytosol)
   Genes: HMPREF1047_RS03530 or HMPREF1047_RS05570

22. trans-3-Chloro-2-propene-1-ol:NAD+ oxidoreductase
   NAD+ + trans-3-Chloro-2-propene-1-ol ⇌ H+ + NADH + trans-3-Chloroallyl aldehyde  (cytosol)
   Genes: HMPREF1047_RS10440 or HMPREF1047_RS03895

23. 6-thioinosine 5-monophosphate:NAD+ oxidoreductase
   6-Thioinosine 5-monophosphate + H2O + NAD+ ⇌ 6-Thioxanthine 5-monophosphate + H+ + NADH  (cytosol)
   Genes: WP_000073417.1

24. ATP:viomycin O-phosphotransferase
   ATP + Viomycin ⇌ ADP + H+ + O-Phosphoviomycin  (cytosol)
   Genes: HMPREF1047_RS06445 or WP_000301971.1